Pathway: beta-Lactam resistance - Pseudomonas aeruginosa MTB-1
KEGG pathway paem01501
Organism: Pseudomonas aeruginosa MTB-1 (Prokaryotes > Bacteria > other Gammaproteobacteria > Pseudomonas)
Projected from a reference pathway through KEGG orthologs, so not all of it need apply to this organism.
Class: Human Diseases > Drug resistance: antimicrobial

The beta-lactam antibiotics are the most widely used group of antibiotics, which exert their effect by interfering with the structural crosslinking of peptidoglycans in bacterial cell walls. Over the past decades, a rapid increase in the number of beta-lactam-resistant clinical isolates is observed. Bacterial resistance to beta-lactam antibiotics can be achieved by any of the following strategies: producing inactivating enzymes called beta-lactamases, altering the beta-lactam targets of penicillin-binding proteins (PBPs), reducing transport of beta-lactams into the periplasmic space via changes in porins, and using the mechanisms for exclusion of beta-lactams by way of efflux pumps. Resistance may result from intrinsic properties of organisms, through gene mutations, and through plasmid- and transposon-specified genes.

## Interactions and regulation (reference wiring, genes placed by orthology)
- Key: -> activation, -| inhibition, => induced expression, =| repressed expression, --- binding, -+- dissociation, ..> indirect effect, -/- lost interaction, ... state change.
- UDPMurNAc(oyl-L-Ala-D-gamma-Glu-L-Lys-D-Ala-D-Ala) -| U769_04300 [ampR]
- Colistin (INN)/Polymyxin B (INN) -> U769_16690 [parS] (indirect effect)
- U769_16690 [parS] -> U769_16685 [parR] (phosphorylation)
- U769_16685 [parR] =| U769_00960 [oprD]/U769_11655 [oprD]/U769_20990 [oprD]
- U769_16685 [parR] => U769_15180 [mexX]; U769_15185 [mexY]
- U769_00960 [oprD]/U769_11655 [oprD]/U769_20990 [oprD] -> beta-Lactam antibiotics
- beta-Lactam antibiotics -| U769_27600 [mrcA]; U769_04825 [mrdA]; U769_13845 [ftsI]/U769_23775 [ftsI]; the complex of U769_02195 [acrB]/U769_15185 [mexY] + U769_23550 [acrA]/U769_15180 [mexX] + U769_04125 [tolC] group (U769_04125 [tolC], U769_25150 [tolC], U769_27245 [tolC], U769_02200 [oprM], U769_05385 [oprM], U769_12595 [oprM], U769_13275 [oprM], U769_28165 [oprM])
- beta-Lactam antibiotics -> U769_23650 [ampG] (indirect effect)
- U769_23650 [ampG] -> U769_09905 [nagZ] (indirect effect)
- U769_09905 [nagZ] -| U769_04300 [ampR] (indirect effect)
- U769_06280 [nalC] =| U769_06290 [armR]
- U769_06290 [armR] -| U769_02185 [mexR] (indirect effect)
- U769_02185 [mexR] =| U769_23550 [acrA]; U769_02195 [acrB]; U769_02200 [oprM] group (U769_02200 [oprM], U769_05385 [oprM], U769_12595 [oprM], U769_13275 [oprM], U769_28165 [oprM])
- U769_30050 [rtcB] -| U769_15175 [mexZ] (indirect effect)
- U769_15175 [mexZ] =| U769_15180 [mexX]; U769_15185 [mexY]
- U769_07020 [nalD] =| U769_23550 [acrA]; U769_02195 [acrB]; U769_02200 [oprM] group
- ampC -| beta-Lactam antibiotics

## Genes
- U769_00960: porin [K18093; EC 3.4.21.-]
- U769_11655: membrane protein [K18093; EC 3.4.21.-]
- U769_20990: porin [K18093; EC 3.4.21.-]
- U769_23650: permease [K08218]
- U769_09905: beta-hexosaminidase [K01207; EC 3.2.1.52]
- U769_04300: LysR family transcriptional regulator [K17850]
- U769_16690: ATPase [K18072; EC 2.7.13.3]
- U769_16685: transcriptional regulator [K18073]
- U769_30050: release factor H-coupled RctB family protein [K18148]
- U769_15175: TetR family transcriptional regulator [K18129]
- U769_15180: hemolysin [K18094]
- U769_15185: hydrogenase expression protein HypA [K18095]
- U769_06280: TetR family transcriptional regulator [K18130]
- U769_06290: antirepressor [K18150]
- U769_02185: MarR family transcriptional regulator [K18131]
- U769_07020: TetR family transcriptional regulator [K18135]
- U769_02190: hemolysin
- U769_23550: RND transporter [K03585]
- U769_02195: multidrug transporter [K18138]
- U769_23555: acriflavine resistance protein
- U769_02200: multidrug transporter [K18139]
- U769_05385: RND transporter [K18139]
- U769_12595: RND transporter [K18139]
- U769_13275: RND transporter [K18139]
- U769_28165: multidrug RND transporter [K18139]
- U769_04125: membrane protein [K12340]
- U769_25150: membrane protein [K12340]
- U769_27245: channel protein TolC [K12340]
- U769_27600: peptidase [K05366; EC 2.4.99.28, 3.4.16.4]
- U769_04825: penicillin-binding protein 2 [K05515; EC 3.4.16.4]
- U769_13845: cell division protein [K03587; EC 3.4.16.4]
- U769_23775: cell division protein [K03587; EC 3.4.16.4]
- ampC (U769_04295): beta-lactamase [K20320; EC 3.5.2.6]
